AGORA2 Streptococcus pneumoniae SPNA45: Plant polysaccharide degradation
Organism: Streptococcus pneumoniae SPNA45
8 reactions and 1 gene.

1. a-galactosidase (melibiose) (GALS3), EC 3.2.1.22
   H2O + Melibiose -> D-Galactose + D-glucose  (cytosol)
   Genes: SPNA45_RS02135

2. a-galactosidase (stachyose) (STYSGH), EC 3.2.1.22
   H2O + Stachyose <-> D-Galactose + Raffinose  (cytosol)
   Genes: SPNA45_RS02135

3. Raffinose galactohydrolase (RAFGH), EC 3.2.1.22
   H2O + Raffinose -> D-Galactose + Sucrose  (cytosol)
   Genes: SPNA45_RS02135

4. sucrose hydrolyzing enzyme (SUCR), EC 3.2.1.26
   H2O + Sucrose -> D-Fructose + D-glucose  (cytosol)

5. Inulin degradation by beta-2->1-fructanase (INULINASE)
   29 H2O + Chicory inulin -> 29 D-Fructose + D-glucose  (cytosol)

6. Beta-2-1 fructan degradation, extracellular (KESTOASEe), EC 3.2.1.65
   2 H2O + Kestose (2 fru, 1 glc inulin-type fructo-oligosaccharide) -> 2 D-Fructose + D-glucose  (extracellular space)

7. Beta-2-1 fructan degradation, extracellular (KESTOPTASEe), EC 3.2.1.65
   4 H2O + Kestopentaose (4 fru, 1 glc inulin-type fructo-oligosaccharide) -> 4 D-Fructose + D-glucose  (extracellular space)

8. Beta-2-1 fructan degradation, extracellular (KESTOTTRASEe), EC 3.2.1.65
   3 H2O + Kestotetraose (3 fru, 1 glc inulin-type fructo-oligosaccharide) -> 3 D-Fructose + D-glucose  (extracellular space)